Alistipes onderdonkii DSM 19147 (Venkateshwaran-32/microbiome_butyrate_production_research-): Transport, extracellular
Organism: Alistipes onderdonkii WAL 8169 = DSM 19147
109 reactions and 47 genes.

reaction | equation | compartment | EC | gene rule | PMID
4-Hydroxybenzoate transport via proton symport | 4-hydroxybenzoate [extracellular] + H+ [extracellular] <=> 4-hydroxybenzoate [cytoplasm] + H+ [cytoplasm] | several | - | unknown gene | -
Acetaldehyde Reversible Transport | acetaldehyde [extracellular] <=> acetaldehyde [cytoplasm] | several | - | - | -
N-Acetyl-D-glucosamine transport via PEP:Pyr PTS | N-acetyl-D-glucosamine [extracellular] + Phosphoenolpyruvate [cytoplasm] => N-acetyl-D-glucosamine 6-phosphate(2-) [cytoplasm] + pyruvate [cytoplasm] | several | 2.7.1.69 | unknown genes and g.29550.CDS.1803 and unknown gene | -
Acetate Reversible Transport via Proton Symport | acetate [extracellular] + H+ [extracellular] <=> acetate [cytoplasm] + H+ [cytoplasm] | several | - | - | -
Adenosine Transport Cnt3 | Adenosine [extracellular] + H+ [extracellular] <=> Adenosine [cytoplasm] + H+ [cytoplasm] | several | - | g.29550.CDS.3214 | -
Adenosylcobalamin transport via ABC system | Adenosylcobalamin [extracellular] + ATP [cytoplasm] + H2O [cytoplasm] => Adenosylcobalamin [cytoplasm] + ADP [cytoplasm] + H+ [cytoplasm] + phosphate [cytoplasm] | several | - | g.29550.CDS.2223 and g.29550.CDS.2051 and g.29550.CDS.2406 | -
2-oxoglutarate reversible transport via symport | 2-Oxoglutarate [extracellular] + H+ [extracellular] <=> 2-Oxoglutarate [cytoplasm] + H+ [cytoplasm] | several | - | g.29550.CDS.616 | -
L-Alanine Reversible Transport via Proton Symport | L-alanine [extracellular] + H+ [extracellular] <=> L-alanine [cytoplasm] + H+ [cytoplasm] | several | - | - | -
arbutin transport via PEP:Pyr PTS | Arbutin [extracellular] + Phosphoenolpyruvate [cytoplasm] => Arbutin 6-phosphate [cytoplasm] + pyruvate [cytoplasm] | several | - | unknown genes and g.29550.CDS.1803 and unknown genes | -
L-arganine reversible transport via proton symport | L-argininium(1+) [extracellular] + H+ [extracellular] <=> L-argininium(1+) [cytoplasm] + H+ [cytoplasm] | several | - | - | -
L-asparagine reversible transport via proton symport | L-asparagine [extracellular] + H+ [extracellular] <=> L-asparagine [cytoplasm] + H+ [cytoplasm] | several | - | - | -
L-aspartate reversible transport via proton symport | L-aspartate(1-) [extracellular] + H+ [extracellular] <=> L-aspartate(1-) [cytoplasm] + H+ [cytoplasm] | several | - | - | -
Calcium transport via proton antiport, irreversible | calcium(2+) [extracellular] + H+ [cytoplasm] => calcium(2+) [cytoplasm] + H+ [extracellular] | several | - | unknown gene | -
Cob(1)alamin transport via ABC system | ATP [cytoplasm] + Cob(I)alamin [extracellular] + H2O [cytoplasm] => ADP [cytoplasm] + Cob(I)alamin [cytoplasm] + H+ [cytoplasm] + phosphate [cytoplasm] | several | 3.6.3.33 | g.29550.CDS.2223 and g.29550.CDS.2051 and g.29550.CDS.2350 and g.29550.CDS.2406 | -
Cob(II)alamin transport via ABC system | ATP [cytoplasm] + Cob(II)alamin [extracellular] + H2O [cytoplasm] => ADP [cytoplasm] + Cob(II)alamin [cytoplasm] + H+ [cytoplasm] + phosphate [cytoplasm] | several | - | g.29550.CDS.2051 and g.29550.CDS.2223 and g.29550.CDS.2406 | -
cadmium transport out via ABC system | ATP [cytoplasm] + Cadmium [cytoplasm] + H2O [cytoplasm] => ADP [cytoplasm] + Cadmium [extracellular] + H+ [cytoplasm] + phosphate [cytoplasm] | several | 3.6.3.3, 3.6.3.46 | g.29550.CDS.1177 | -
cadmium transport out via antiport, reversible | Cadmium [cytoplasm] + H+ [extracellular] + potassium [extracellular] <=> Cadmium [extracellular] + H+ [cytoplasm] + potassium [cytoplasm] | several | - | g.29550.CDS.437 | -
potassium transport via uniport reversible (facilitated diffusion) | potassium [extracellular] <=> potassium [cytoplasm] | several | - | g.29550.CDS.165 or g.29550.CDS.1255 | -
potassium proton antiporter irreversible | H+ [extracellular] + potassium [cytoplasm] => H+ [cytoplasm] + potassium [extracellular] | several | - | g.29550.CDS.1091 or g.29550.CDS.3041 | -
H+/K+ Gastric/Non-Gastric P-ATPase And ABC ATPase | ATP [cytoplasm] + H2O [cytoplasm] + potassium [extracellular] => ADP [cytoplasm] + H+ [extracellular] + potassium [cytoplasm] + phosphate [cytoplasm] | several | 3.6.3.10, 3.6.3.12 | g.29550.CDS.2384 or g.29550.CDS.2133 or g.29550.CDS.2416 | -
Zinc transport out via antiport | H+ [extracellular] + potassium [extracellular] + Zinc [cytoplasm] <=> H+ [cytoplasm] + potassium [cytoplasm] + Zinc [extracellular] | several | - | g.29550.CDS.437 | -
zinc transport via ABC system | ATP [cytoplasm] + H2O [cytoplasm] + Zinc [extracellular] => ADP [cytoplasm] + H+ [cytoplasm] + phosphate [cytoplasm] + Zinc [cytoplasm] | several | 3.6.3.5 | (g.29550.CDS.1582 or g.29550.CDS.452) and g.29550.CDS.1489 and (g.29550.CDS.1483 or g.29550.CDS.510) | -
CO2 Transporter via Diffusion | CO2 [extracellular] <=> CO2 [cytoplasm] | several | - | unknown gene | -
cobalt transport in/out via permease (no H+) | Co2+ [cytoplasm] <=> Co2+ [extracellular] | several | - | g.29550.CDS.2441 | -
chromate transport out via proton antiport | chromate [cytoplasm] + H+ [extracellular] <=> chromate [extracellular] + H+ [cytoplasm] | several | - | g.29550.CDS.3088 or g.29550.CDS.3143 | -
Cytidine Transport in via Proton Symport, Reversible | Cytidine [extracellular] + H+ [extracellular] <=> Cytidine [cytoplasm] + H+ [cytoplasm] | several | - | g.29550.CDS.3214 | -
deoxyadenosine transport in via proton symport reversible | 2-deoxyadenosine [extracellular] + H+ [extracellular] <=> 2-deoxyadenosine [cytoplasm] + H+ [cytoplasm] | several | - | g.29550.CDS.3214 and unknown gene | -
M-diaminopimelic acid ABC transport | meso-2,6-Diaminoheptanedioate [extracellular] + ATP [cytoplasm] + H2O [cytoplasm] => meso-2,6-Diaminoheptanedioate [cytoplasm] + ADP [cytoplasm] + H+ [cytoplasm] + phosphate [cytoplasm] | several | - | unknown gene | -
deoxycytidine transport in via proton symport reversible | Deoxycytidine [extracellular] + H+ [extracellular] <=> Deoxycytidine [cytoplasm] + H+ [cytoplasm] | several | - | g.29550.CDS.3214 | -
deoxyguanosine transport in via proton symport | Deoxyguanosine [extracellular] + H+ [extracellular] => Deoxyguanosine [cytoplasm] + H+ [cytoplasm] | several | - | g.29550.CDS.3214 | -
deoxyinosine transport in via proton symport | Deoxyinosine [extracellular] + H+ [extracellular] => Deoxyinosine [cytoplasm] + H+ [cytoplasm] | several | - | g.29550.CDS.3214 | -
deoxyuridine transport in via proton symport | Deoxyuridine [extracellular] + H+ [extracellular] => Deoxyuridine [cytoplasm] + H+ [cytoplasm] | several | - | g.29550.CDS.3214 | -
D-Lactate Transport via Proton Symport | H+ [extracellular] + (R)-lactate [extracellular] <=> H+ [cytoplasm] + (R)-lactate [cytoplasm] | several | - | - | -
iron (II) transport via ABC system | ATP [cytoplasm] + Fe2+ [extracellular] + H2O [cytoplasm] => ADP [cytoplasm] + Fe2+ [cytoplasm] + H+ [cytoplasm] + phosphate [cytoplasm] | several | - | g.29550.CDS.1188 | -
Fe2 NAD oxidoreductase | 2 Fe2+ + H+ + NAD+ <=> 2 Fe3+ + NADH | cytoplasm | - | g.29550.CDS.1697 | -
iron (III) transport via ABC system | ATP [cytoplasm] + Fe3+ [extracellular] + H2O [cytoplasm] => ADP [cytoplasm] + Fe3+ [cytoplasm] + H+ [cytoplasm] + phosphate [cytoplasm] | several | 3.6.3.30 | unknown gene | -
iron (III) dicitrate transport via ABC system | ATP [cytoplasm] + 2 Citrate [extracellular] + Fe3+ [extracellular] + H2O [cytoplasm] => ADP [cytoplasm] + 2 Citrate [cytoplasm] + Fe3+ [cytoplasm] + H+ [cytoplasm] + phosphate [cytoplasm] | several | - | g.29550.CDS.2530 | -
Folate transport via proton simport | Folate [extracellular] + H+ [extracellular] <=> Folate [cytoplasm] + H+ [cytoplasm] | several | - | unknown gene | -
formate transport in via proton symport | Formate [extracellular] + H+ [extracellular] <=> Formate [cytoplasm] + H+ [cytoplasm] | several | - | - | -
D-fructose transport via PEP:Pyr PTS | D-Fructose [extracellular] + Phosphoenolpyruvate [cytoplasm] => D-Fructose 1-phosphate [cytoplasm] + pyruvate [cytoplasm] | several | - | g.29550.CDS.1803 and unknown genes | -
Galactitol transport via PEP:Pyr PTS | galactitol [extracellular] + Phosphoenolpyruvate [cytoplasm] => Galactitol 1-phosphate [cytoplasm] + pyruvate [cytoplasm] | several | - | unknown genes and g.29550.CDS.1803 | -
galacturonate transport in via proton symport | D-Galacturonate [cytoplasm] + H+ [cytoplasm] <=> D-Galacturonate [extracellular] + H+ [extracellular] | several | - | g.29550.CDS.1248 | -
D-glucosamine transport via PEP:Pyr PTS | D-Glucosamine [extracellular] + Phosphoenolpyruvate [cytoplasm] => D-Glucosamine 6-phosphate [cytoplasm] + pyruvate [cytoplasm] | several | - | unknown gene and g.29550.CDS.1803 | -
Glycoaldehydye reversible transport | glycolaldehyde [extracellular] <=> glycolaldehyde [cytoplasm] | several | - | - | -
glucuronate transport in via proton symport | D-glucuronate [extracellular] + H+ [extracellular] <=> D-glucuronate [cytoplasm] + H+ [cytoplasm] | several | - | g.29550.CDS.1248 | -
D-glucose transport via PEP:Pyr PTS | D-glucose [extracellular] + Phosphoenolpyruvate [cytoplasm] => D-Glucose 6-phosphate [cytoplasm] + pyruvate [cytoplasm] | several | - | unknown genes and g.29550.CDS.1803 and unknown genes | -
L-glutamine reversible transport via proton symport | L-glutamine [extracellular] + H+ [extracellular] <=> L-glutamine [cytoplasm] + H+ [cytoplasm] | several | - | - | -
4-aminobutyrate/glutamate antiport | 4-Aminobutanoate [cytoplasm] + L-glutamate(1-) [extracellular] <=> 4-Aminobutanoate [extracellular] + L-glutamate(1-) [cytoplasm] | several | - | g.29550.CDS.2793 | -
glycerol-3-phosphate transport in via proton symport | Glycerol 3-phosphate [extracellular] + H+ [extracellular] <=> Glycerol 3-phosphate [cytoplasm] + H+ [cytoplasm] | several | - | g.29550.CDS.1559 or g.29550.CDS.2992 or g.29550.CDS.2895 | -
Glycerol Transport via Channel | Glycerol [cytoplasm] <=> Glycerol [extracellular] | several | - | g.29550.CDS.1415 | -
Guanosine Transport in via Proton Symport Reversible | Guanosine [extracellular] + H+ [extracellular] <=> Guanosine [cytoplasm] + H+ [cytoplasm] | several | - | g.29550.CDS.3214 | -
oxidized glutathione irreversible uniport | Oxidized glutathione [extracellular] => Oxidized glutathione [cytoplasm] | several | - | unknown gene | -
guanine transport in via proton symport | Guanine [extracellular] + H+ [extracellular] => Guanine [cytoplasm] + H+ [cytoplasm] | several | - | - | -
H2O Transport via Diffusion | H2O [extracellular] <=> H2O [cytoplasm] | several | - | unknown gene | -
Hexadecanoate transport via proton symport | H+ [extracellular] + Hexadecanoate (n-C16:0) [extracellular] => H+ [cytoplasm] + Hexadecanoate (n-C16:0) [cytoplasm] | several | - | g.29550.CDS.1743 | -
Heme transport via ABC system | ATP [cytoplasm] + H2O [cytoplasm] + Protoheme [extracellular] => ADP [cytoplasm] + H+ [cytoplasm] + Protoheme [cytoplasm] + phosphate [cytoplasm] | several | 3.6.3.41 | unknown gene | -
Mercury (Hg+2) ABC transporter | ATP [cytoplasm] + H2O [cytoplasm] + Hg2+ [cytoplasm] => ADP [cytoplasm] + H+ [cytoplasm] + Hg2+ [extracellular] + phosphate [cytoplasm] | several | - | g.29550.CDS.1177 | -
Indole transport via proton symport, reversible | H+ [extracellular] + Indole [extracellular] <=> H+ [cytoplasm] + Indole [cytoplasm] | several | - | - | -
Inosine Transport in via Proton Symport, Reversible | H+ [extracellular] + Inosine [extracellular] <=> H+ [cytoplasm] + Inosine [cytoplasm] | several | - | g.29550.CDS.3214 | -
L-lysine reversible transport via proton symport | H+ [extracellular] + L-lysinium(1+) [extracellular] <=> H+ [cytoplasm] + L-lysinium(1+) [cytoplasm] | several | - | - | -
maltose transport via PEP:Pyr PTS | Maltose [extracellular] + Phosphoenolpyruvate [cytoplasm] => Maltose 6-phosphate [cytoplasm] + pyruvate [cytoplasm] | several | - | unknown genes and g.29550.CDS.1803 and unknown gene | -
mannotriose transport via ABC transporter | ATP [cytoplasm] + H2O [cytoplasm] + mannotriose (beta-1,4) [extracellular] => ADP [cytoplasm] + H+ [cytoplasm] + mannotriose (beta-1,4) [cytoplasm] + phosphate [cytoplasm] | several | - | - | -
mannose transport via ABC transporter | ATP [cytoplasm] + H2O [cytoplasm] + D-Mannose [extracellular] => ADP [cytoplasm] + H+ [cytoplasm] + D-Mannose [cytoplasm] + phosphate [cytoplasm] | several | - | - | -
D-mannose transport via PEP:Pyr PTS | D-Mannose [extracellular] + Phosphoenolpyruvate [cytoplasm] => D-Mannose 6-phosphate [cytoplasm] + pyruvate [cytoplasm] | several | - | unknown gene and g.29550.CDS.1803 and unknown genes | -
L-methionine-S-oxide reductase, reversible | L-Methionine Sulfoxide + Reduced thioredoxin <=> H2O + L-methionine + Oxidized thioredoxin | cytoplasm | 1.8.4.13, 1.8.4.14 | g.29550.CDS.2811 | -
L-methionine transport via ABC system | ATP [cytoplasm] + H2O [cytoplasm] + L-methionine [extracellular] => ADP [cytoplasm] + H+ [cytoplasm] + L-methionine [cytoplasm] + phosphate [cytoplasm] | several | - | unknown gene | -
Menaquinone secretion (menaquinone 7) | Menaquinone 7 [extracellular] => Menaquinone 7 [cytoplasm] | several | - | unknown gene | -
mannitol transport via PEP:Pyr PTS | D-Mannitol [extracellular] + Phosphoenolpyruvate [cytoplasm] => D-Mannitol 1-phosphate [cytoplasm] + pyruvate [cytoplasm] | several | - | g.29550.CDS.1584 and g.29550.CDS.1803 and g.29550.CDS.1584 and unknown genes | -
manganese transport in via proton symport | H+ [extracellular] + Mn2+ [extracellular] => H+ [cytoplasm] + Mn2+ [cytoplasm] | several | - | g.29550.CDS.245 | -
Nicotinic acid transport by proton symport reversible | H+ [cytoplasm] + Nicotinate [cytoplasm] <=> H+ [extracellular] + Nicotinate [extracellular] | several | - | - | -
Sodium Proton Antiporter (H:Na Is 1:1) | H+ [extracellular] + Sodium [cytoplasm] <=> H+ [cytoplasm] + Sodium [extracellular] | several | - | g.29550.CDS.1089 or g.29550.CDS.2464 or (unknown gene and g.29550.CDS.2464) | -
Transport of Ammonium ion | Ammonium [extracellular] <=> Ammonium [cytoplasm] | several | 3.2.1.18 | - | -
O2 Transport (Diffusion) | O2 [extracellular] <=> O2 [cytoplasm] | several | - | unknown gene | -
Octadecanoate transport via proton symport | H+ [extracellular] + octadecanoate (n-C18:0) [extracellular] => H+ [cytoplasm] + octadecanoate (n-C18:0) [cytoplasm] | several | - | g.29550.CDS.1743 | -
Lead (Pb+2) ABC transporter | ATP [cytoplasm] + H2O [cytoplasm] + Lead [cytoplasm] => ADP [cytoplasm] + H+ [cytoplasm] + Lead [extracellular] + phosphate [cytoplasm] | several | - | g.29550.CDS.1177 | -
L-phenylalanine reversible transport via proton symport | H+ [extracellular] + L-phenylalanine [extracellular] <=> H+ [cytoplasm] + L-phenylalanine [cytoplasm] | several | - | unknown gene | -
phosphate transport via ABC system | ATP [cytoplasm] + H2O [cytoplasm] + phosphate [extracellular] => ADP [cytoplasm] + H+ [cytoplasm] + 2 phosphate [cytoplasm] | several | 3.6.3.27 | - | -
Transport of Orthophosphate | H+ [extracellular] + phosphate [extracellular] <=> H+ [cytoplasm] + phosphate [cytoplasm] | several | 3.2.1.18 | g.29550.CDS.1014 or g.29550.CDS.1654 | -
propionate transporter, irreversible | propionate [cytoplasm] => propionate [extracellular] | several | - | - | -
Diphosphate export via proton symport | H+ [cytoplasm] + Diphosphate [cytoplasm] => H+ [extracellular] + Diphosphate [extracellular] | several | - | g.29550.CDS.1014 or g.29550.CDS.1654 | -
Pyridoxamine transport via ECF transporter | ATP [cytoplasm] + H2O [cytoplasm] + Pyridoxamine [extracellular] => ADP [cytoplasm] + H+ [cytoplasm] + phosphate [cytoplasm] + Pyridoxamine [cytoplasm] | several | - | - | -
Pyridoxine transport via ECF transporter | ATP [cytoplasm] + H2O [cytoplasm] + Pyridoxine [extracellular] => ADP [cytoplasm] + H+ [cytoplasm] + phosphate [cytoplasm] + Pyridoxine [cytoplasm] | several | - | - | -
Pyridoxal transport via ECF transporter | ATP [cytoplasm] + H2O [cytoplasm] + Pyridoxal [extracellular] => ADP [cytoplasm] + H+ [cytoplasm] + phosphate [cytoplasm] + Pyridoxal [cytoplasm] | several | - | - | -
raffinose transport via ABC system (import) | ATP [cytoplasm] + H2O [cytoplasm] + Raffinose [extracellular] => ADP [cytoplasm] + H+ [cytoplasm] + phosphate [cytoplasm] + Raffinose [cytoplasm] | several | - | - | -
riboflavin transport in via proton symport reversible | H+ [extracellular] + Riboflavin [extracellular] <=> H+ [cytoplasm] + Riboflavin [cytoplasm] | several | - | unknown gene | -
L-rhamnose transport via proton symport | H+ [extracellular] + L-Rhamnose [extracellular] <=> H+ [cytoplasm] + L-Rhamnose [cytoplasm] | several | - | g.29550.CDS.1099 or g.29550.CDS.2582 or g.29550.CDS.251 | -
salicin transport via PEP:Pyr PTS | Phosphoenolpyruvate [cytoplasm] + Salicin [extracellular] => pyruvate [cytoplasm] + Salicin 6-phosphate [cytoplasm] | several | - | unknown genes and g.29550.CDS.1803 and unknown genes | -
D sorbitol transport via PEPPyr PTS | Phosphoenolpyruvate [cytoplasm] + D-glucitol [extracellular] => pyruvate [cytoplasm] + D-Sorbitol 6-phosphate [cytoplasm] | several | - | unknown genes and g.29550.CDS.1803 | -
L-serine reversible transport via proton symport | H+ [extracellular] + L-serine [extracellular] <=> H+ [cytoplasm] + L-serine [cytoplasm] | several | - | - | -
Siroheme transport via ABC system | ATP [cytoplasm] + H2O [cytoplasm] + Siroheme [extracellular] => ADP [cytoplasm] + H+ [cytoplasm] + phosphate [cytoplasm] + Siroheme [cytoplasm] | several | - | - | -
sulfate transport in via proton symport | H+ [extracellular] + sulfate [extracellular] <=> H+ [cytoplasm] + sulfate [cytoplasm] | several | - | g.29550.CDS.2604 | -
spermidine transport via ABC system | ATP [cytoplasm] + H2O [cytoplasm] + Spermidine [extracellular] => ADP [cytoplasm] + H+ [cytoplasm] + phosphate [cytoplasm] + Spermidine [cytoplasm] | several | 3.6.3.31 | unknown gene | -
stachyose transport via ABC system (import) | ATP [cytoplasm] + H2O [cytoplasm] + Stachyose [extracellular] => ADP [cytoplasm] + H+ [cytoplasm] + phosphate [cytoplasm] + Stachyose [cytoplasm] | several | - | - | -
succinate transport via proton symport | H+ [extracellular] + Succinate [extracellular] <=> H+ [cytoplasm] + Succinate [cytoplasm] | several | - | - | -
sucrose transport via PEP:Pyr PTS | Phosphoenolpyruvate [cytoplasm] + Sucrose [extracellular] => pyruvate [cytoplasm] + Sucrose 6-phosphate [cytoplasm] | several | 2.7.1.69 | unknown genes and g.29550.CDS.1803 | -
Thymidine Transport in via Proton Symport Reversible | H+ [extracellular] + Thymidine [extracellular] <=> H+ [cytoplasm] + Thymidine [cytoplasm] | several | - | g.29550.CDS.3214 | -
thiamine transport via ABC system | ATP [cytoplasm] + H2O [cytoplasm] + Thiamin [extracellular] => ADP [cytoplasm] + H+ [cytoplasm] + phosphate [cytoplasm] + Thiamin [cytoplasm] | several | - | - | -
L-threonine reversible transport via proton symport | H+ [extracellular] + L-threonine [extracellular] <=> H+ [cytoplasm] + L-threonine [cytoplasm] | several | - | - | -
trehalose transport via PEP:Pyr PTS | Phosphoenolpyruvate [cytoplasm] + Trehalose [extracellular] => pyruvate [cytoplasm] + alpha,alpha-Trehalose 6-phosphate [cytoplasm] | several | 2.7.1.69 | unknown gene and g.29550.CDS.1803 and unknown genes | -
L-tryptophan reversible transport via proton symport | H+ [extracellular] + L-tryptophan [extracellular] <=> H+ [cytoplasm] + L-tryptophan [cytoplasm] | several | - | unknown gene | -
Tetradecanoate transport via proton symport | H+ [extracellular] + tetradecanoate (n-C14:0) [extracellular] => H+ [cytoplasm] + tetradecanoate (n-C14:0) [cytoplasm] | several | - | g.29550.CDS.1743 | -
Uridine Transport in via Proton Symport Reversible | H+ [extracellular] + Uridine [extracellular] <=> H+ [cytoplasm] + Uridine [cytoplasm] | several | - | g.29550.CDS.3214 | -
L-valine reversible transport via proton symport | H+ [extracellular] + L-valine [extracellular] <=> H+ [cytoplasm] + L-valine [cytoplasm] | several | - | - | -
D-Xylose Reversible Transport | aldehydo-D-xylose [extracellular] <=> aldehydo-D-xylose [cytoplasm] | several | - | g.29550.CDS.1425 and unknown gene | -
Major Facilitator(MFS) TCDB:2.A.1.14.6 | Chloride [extracellular] <=> Chloride [cytoplasm] | several | - | g.29550.CDS.2340 | -
Copper transport via ABC system | ATP [cytoplasm] + Cu2+ [extracellular] + H2O [cytoplasm] => ADP [cytoplasm] + Cu2+ [cytoplasm] + H+ [cytoplasm] + phosphate [cytoplasm] | several | 3.6.3.4 | g.29550.CDS.1177 | -
Copper export via ATPase | ATP [cytoplasm] + Cu2+ [cytoplasm] + H2O [cytoplasm] => ADP [cytoplasm] + Cu2+ [extracellular] + H+ [cytoplasm] + phosphate [cytoplasm] | several | 3.6.3, 3.6.3.4 | g.29550.CDS.1177 | -
magnesium transport via ABC system | ATP [cytoplasm] + H2O [cytoplasm] + magnesium [extracellular] => ADP [cytoplasm] + H+ [cytoplasm] + magnesium [cytoplasm] + phosphate [cytoplasm] | several | 3.6.3.2 | unknown gene | -
magnesium transport in/out via permease (no H+) | magnesium [cytoplasm] <=> magnesium [extracellular] | several | - | g.29550.CDS.2441 | -

Genes: g.29550.CDS.1803, g.29550.CDS.3214, g.29550.CDS.2223, g.29550.CDS.2051, g.29550.CDS.2406, g.29550.CDS.616, g.29550.CDS.2350, g.29550.CDS.1177, g.29550.CDS.437, g.29550.CDS.2441, g.29550.CDS.3088, g.29550.CDS.3143, g.29550.CDS.1697, g.29550.CDS.1188, g.29550.CDS.2530, g.29550.CDS.1248, g.29550.CDS.2793, g.29550.CDS.1559, g.29550.CDS.2992, g.29550.CDS.2895, g.29550.CDS.1415, g.29550.CDS.1743, g.29550.CDS.2384, g.29550.CDS.2133, g.29550.CDS.2416, g.29550.CDS.165, g.29550.CDS.1255, g.29550.CDS.1091, g.29550.CDS.3041, g.29550.CDS.2811, g.29550.CDS.1584, g.29550.CDS.245, g.29550.CDS.1089, g.29550.CDS.2464, g.29550.CDS.1014, g.29550.CDS.1654, g.29550.CDS.1099, g.29550.CDS.2582, g.29550.CDS.251, g.29550.CDS.2604, g.29550.CDS.1425, g.29550.CDS.1582, g.29550.CDS.452, g.29550.CDS.1489, g.29550.CDS.1483, g.29550.CDS.510, g.29550.CDS.2340